Nicotinate and nicotinamide metabolism in Bacteroides finegoldii (metagenomic species pangenome msp_0022)
Subsystem of Gut microbiome atlas model msp_0022, a genome-scale metabolic model of Bacteroides finegoldii (metagenomic species pangenome msp_0022). It holds 19 reactions.
The model file names no subsystems; reactions are grouped by the subsystem or pathway that their identifiers have in BiGG, VMH, KEGG or MetaCyc, so a group may be only a fragment of its pathway.

- H2O + NAD => AMP + Nicotinamide ribonucleotide in the cytosol. NAD+ phosphohydrolase (EC 3.6.1.22, 3.6.1.9), no gene assigned.
- ATP + Nicotinamide ribonucleotide <=> NAD + PPi in the cytosol. ATP:nicotinamide-nucleotide adenylyltransferase (EC 2.7.7.1, 2.7.7.18), no gene assigned.
- H2O + Nicotinamide ribonucleotide => NH3 + Nicotinate ribonucleotide in the cytosol. Nicotinamide-D-ribonucleotide amidohydrolase (EC 3.5.1.42), no gene assigned.
- PPi + Nicotinate ribonucleotide <=> H+ + PRPP + Niacin in the cytosol. Nicotinate D-ribonucleotide:pyrophosphate phosphoribosyltransferase (EC 2.4.2.11), no gene assigned.
- CO2 + PPi + Nicotinate ribonucleotide <=> 2 H+ + PRPP + Quinolinate in the cytosol. Nicotinate-nucleotide:pyrophosphate phosphoribosyltransferase (EC 2.4.2.19), no gene assigned.
- Phosphate + Nicotinate D-ribonucleoside <=> Niacin + Ribose 1-phosphate in the cytosol. Nicotinate D-ribonucleoside:orthophosphate ribosyltransferase (EC 2.4.2.1), no gene assigned.
- Phosphate + N-Ribosylnicotinamide <=> Nicotinamide + Ribose 1-phosphate in the cytosol. N-Ribosylnicotinamide:orthophosphate ribosyltransferase (EC 2.4.2.1), no gene assigned.
- H2O + Nicotinamide => NH3 + Niacin in the cytosol. Nicotinamide amidohydrolase (EC 3.5.1.19), no gene assigned.
- ATP + Nicotinate ribonucleotide <=> PPi + Deamido-NAD in the cytosol. ATP:nicotinamide-nucleotide adenylyltransferase (EC 2.7.7.1, 2.7.7.18), no gene assigned.
- H2O + ATP + L-Glutamine + Deamido-NAD => NAD + PPi + AMP + L-Glutamate in the cytosol. Deamido-NAD+:L-glutamine amido-ligase (AMP-forming) (EC 6.3.5.1), no gene assigned.
- H2O + Deamido-NAD => AMP + Nicotinate ribonucleotide in the cytosol. Deamino-NAD+ nucleotidohydrolase (EC 3.6.1.9, 3.6.1.22), no gene assigned.
- H2O + Nicotinate ribonucleotide => Phosphate + H+ + Nicotinate D-ribonucleoside in the cytosol. Nicotinate D-ribonucleotide phosphohydrolase (EC 3.1.3.5), no gene assigned.
- H2O + Nicotinamide ribonucleotide => Phosphate + H+ + N-Ribosylnicotinamide in the cytosol. Nicotinamide ribonucleotide phosphohydrolase (EC 3.1.3.5), no gene assigned.
- H2O + N-Ribosylnicotinamide => H+ + D-Ribose + Nicotinamide in the cytosol. N-Ribosylnicotinamide ribohydrolase (EC 3.2.2.1), no gene assigned.
- ATP + NAD => NADP + ADP in the cytosol. ATP:NAD+ 2'-phosphotransferase (EC 2.7.1.23), no gene assigned.
- O2 + L-Aspartate => H2O2 + H+ + Iminoaspartate in the cytosol. L-aspartate oxidase (EC 1.4.3.16), no gene assigned.
- Glycerone-phosphate + Iminoaspartate => 2 H2O + Phosphate + H+ + Quinolinate in the cytosol. quinolinate synthase (EC 2.5.1.72), no gene assigned.
- 2,3-Dimethylmalate <=> H2O + Dimethylmaleic acid in the cytosol. 2,3-Dimethylmalate hydro-lyase (EC 4.2.1.85), no gene assigned.
- H2O + Maleamate => NH3 + Maleate in the cytosol. Pyrazinamidase (EC 3.5.1.-), no gene assigned.